Lipopolysaccharide Biosynthesis / Recycling in an organism or community that the file does not name
Subsystem of GCF_900478325.1 (allons42/eBiota), a genome-scale metabolic model of an organism or community that the file does not name. It holds 42 reactions and 31 genes.
The model file names no subsystems; reactions are grouped by the subsystem or pathway that their identifiers have in BiGG, VMH, KEGG or MetaCyc, so a group may be only a fragment of its pathway.

1. KDO(2)-lipid IV A transport via ABC system (periplasm to extracellular)
   ATP [cytosol] + H2O [cytosol] + KDO(2)-lipid IV(A) [periplasm] -> ADP [cytosol] + H+ [cytosol] + Phosphate [cytosol] + KDO(2)-lipid IV(A) [extracellular space]
   Genes: (WP_005647563.1 and WP_005658244.1 and WP_005661318.1 and WP_005686454.1) or (WP_005647563.1 and WP_005658244.1 and WP_005658246.1 and WP_005661318.1 and WP_005686454.1)

2. 3-deoxy -D-manno-octulosonic -acid 8-phosphate synthase, EC 2.5.1.55
   D-Arabinose 5-phosphate + H2O + Phosphoenolpyruvate -> 3-Deoxy-D-manno-octulosonate 8-phosphate + Phosphate  (cytosol)
   Genes: WP_005654784.1

3. 3-deoxy-manno-octulosonate-8-phosphatase, EC 3.1.3.45
   H2O + 3-Deoxy-D-manno-octulosonate 8-phosphate -> 3-Deoxy-D-manno-2-octulosonate + Phosphate  (cytosol)
   Genes: WP_105905551.1

4. 3-deoxy-manno-octulosonate cytidylyltransferase, EC 2.7.7.38
   CTP + 3-Deoxy-D-manno-2-octulosonate -> CMP-3-deoxy-D-manno-octulosonate + Diphosphate  (cytosol)
   Genes: WP_012054788.1

5. 3-deoxy-D-manno-octulosonic acid transferase, EC 2.4.99.12
   CMP-3-deoxy-D-manno-octulosonate + 2,3,2'3'-Tetrakis(beta-hydroxymyristoyl)-D-glucosaminyl-1,6-beta-D-glucosamine 1,4'-bisphosphate -> CMP + H+ + KDO-lipid IV(A)  (cytosol)
   Genes: WP_011272146.1

6. 3-deoxy-D-manno-octulosonic acid transferase, EC 2.4.99.13
   CMP-3-deoxy-D-manno-octulosonate + KDO-lipid IV(A) -> CMP + H+ + KDO(2)-lipid IV(A)  (cytosol)
   Genes: WP_011272146.1

7. Endotoxin Synthesis (lauroyl transferase), EC 2.3.1.241
   Dodecanoyl-ACP (n-C12:0ACP) + KDO(2)-lipid IV(A) -> Acyl carrier protein + KDO(2)-lipid IV(A) with laurate  (cytosol)
   Genes: WP_005660299.1

8. UDP-N-acetylglucosamine acyltransferase, EC 2.3.1.129
   (R)-3-Hydroxytetradecanoyl-[acyl-carrier protein] + UDP-N-acetyl-D-glucosamine <-> Acyl carrier protein + UDP-3-O-(3-hydroxytetradecanoyl)-N-acetylglucosamine  (cytosol)
   Genes: WP_012054515.1 or (WP_005544465.1 and WP_012054515.1)

9. UDP-3-O-acetylglucosamine deacetylase, EC 3.5.1.108
   H2O + UDP-3-O-(3-hydroxytetradecanoyl)-N-acetylglucosamine -> Acetate + UDP-3-O-(3-hydroxytetradecanoyl)-D-glucosamine  (cytosol)
   Genes: WP_005657242.1

10. UDP-3-O-(3-hydroxymyristoyl)glucosamine acyltransferase, EC 2.3.1.191
   (R)-3-Hydroxytetradecanoyl-[acyl-carrier protein] + UDP-3-O-(3-hydroxytetradecanoyl)-D-glucosamine -> Acyl carrier protein + H+ + UDP-2,3-bis(3-hydroxytetradecanoyl)glucosamine  (cytosol)
   Genes: WP_105905419.1

11. Lipid A disaccaride synthase, EC 2.4.1.182
   2,3-Bis(3-hydroxytetradecanoyl)-beta-D-glucosaminyl 1-phosphate + UDP-2,3-bis(3-hydroxytetradecanoyl)glucosamine -> H+ + Lipid A Disaccharide + UDP  (cytosol)
   Genes: WP_042593751.1

12. Tetraacyldisaccharide 4'kinase, EC 2.7.1.130
   ATP + Lipid A Disaccharide -> ADP + H+ + 2,3,2'3'-Tetrakis(beta-hydroxymyristoyl)-D-glucosaminyl-1,6-beta-D-glucosamine 1,4'-bisphosphate  (cytosol)
   Genes: WP_105905293.1

13. UDP-sugar hydrolase, EC 3.6.1.54
   H2O + UDP-2,3-bis(3-hydroxytetradecanoyl)glucosamine -> 2 H+ + 2,3-Bis(3-hydroxytetradecanoyl)-beta-D-glucosaminyl 1-phosphate + UMP  (cytosol)
   Genes: WP_105880775.1

14. Endotoxin Synthesis (myristoyl transferase), EC 2.3.1.243
   KDO(2)-lipid IV(A) with laurate + Myristoyl-ACP (n-C14:0ACP) -> Acyl carrier protein + KDO(2)-lipid (A)  (cytosol)
   Genes: WP_038440871.1

15. Heptosyltransferase I (LPS core synthesis), EC 2.4
   ADP-L-glycero-D-manno-heptose + KDO(2)-lipid (A) -> ADP + H+ + Heptosyl-kdo2-lipidA  (cytosol)

16. Heptosyltransferase II (LPS core synthesis), EC 2
   ADP-L-glycero-D-manno-heptose + Heptosyl-kdo2-lipidA -> ADP + H+ + Heptosyl-heptosyl-kdo2-lipidA  (cytosol)
   Genes: WP_011272387.1

17. LPS heptose kinase I (LPS core synthesis)
   ATP + Heptosyl-heptosyl-kdo2-lipidA -> ADP + H+ + Phospho-heptosyl-heptosyl-kdo2-lipidA  (cytosol)

18. Heptosyltransferase III (LPS core synthesis)
   ADP-L-glycero-D-manno-heptose + Phospho-heptosyl-heptosyl-kdo2-lipidA -> ADP + H+ + Heptosyl-phospho-heptosyl-heptosyl-kdo2-lipidA  (cytosol)
   Genes: WP_105905455.1

19. LPS heptose kinase II (LPS core synthesis)
   ATP + Heptosyl-phospho-heptosyl-heptosyl-kdo2-lipidA -> ADP + H+ + Phospho-heptosyl-phospho-heptosyl-heptosyl-kdo2-lipidA  (cytosol)

20. 3-deoxy-D-manno-octulosonic acid transferase III (LPS core biosynthesis)
   CMP-3-deoxy-D-manno-octulosonate + Phospho-heptosyl-phospho-heptosyl-heptosyl-kdo2-lipidA -> CMP + H+ + Kdo-phospho-heptosyl-phospho-heptosyl-heptosyl-kdo2-lipidA  (cytosol)

21. Rhamnosyltransferase I (LPS core biosynthesis)
   DTDP-L-rhamnose + Kdo-phospho-heptosyl-phospho-heptosyl-heptosyl-kdo2-lipidA -> DTDP + H+ + Inner core oligosaccharide lipid A (E coli)  (cytosol)

22. Glucosyltransferase I (LPS core synthesis)
   Inner core oligosaccharide lipid A (E coli) + UDPglucose -> Glucosyl-inner core oligosaccharide lipid A + H+ + UDP  (cytosol)

23. Galactosyltransferase I (LPS core synthesis)
   Glucosyl-inner core oligosaccharide lipid A + UDPglucose -> Galactosyl-glucosyl-inner core oligosaccharide lipid A + H+ + UDP  (cytosol)

24. Glucosyltransferase II (LPS core synthesis)
   Galactosyl-glucosyl-inner core oligosaccharide lipid A + UDPglucose -> Glucosyl-galactosyl-glucosyl-inner core oligosaccharide lipid A + H+ + UDP  (cytosol)
   Genes: WP_172450365.1

25. Glucosyltransferase III (LPS core synthesis)
   Glucosyl-galactosyl-glucosyl-inner core oligosaccharide lipid A + UDPglucose -> Glucosyl-glucosyl-galactosyl-glucosyl-inner core oligosaccharide lipid A + H+ + UDP  (cytosol)
   Genes: WP_172450365.1

26. Heptosyltransferase IV (LPS core synthesis), EC 2.4.1.56
   ADP-L-glycero-D-manno-heptose + Glucosyl-glucosyl-galactosyl-glucosyl-inner core oligosaccharide lipid A -> ADP + Core oligosaccharide lipid A + H+  (cytosol)
   Genes: WP_014550368.1 or WP_050838176.1

27. Core oligosaccharide lipid A transport via ABC system (periplasm)
   ATP [cytosol] + Core oligosaccharide lipid A [cytosol] + H2O [cytosol] -> ADP [cytosol] + H+ [cytosol] + Phosphate [cytosol] + Core oligosaccharide lipid A [periplasm]
   Genes: WP_021035541.1

28. Core oligosaccharide lipid A transport via ABC system (periplasm to extracellular)
   ATP [cytosol] + H2O [cytosol] + Core oligosaccharide lipid A [periplasm] -> ADP [cytosol] + H+ [cytosol] + Phosphate [cytosol] + Core oligosaccharide lipid A [extracellular space]
   Genes: (WP_005647563.1 and WP_005658244.1 and WP_005661318.1 and WP_005686454.1) or (WP_005647563.1 and WP_005658244.1 and WP_005658246.1 and WP_005661318.1 and WP_005686454.1)

29. Lipid A transport via ABC system (periplasm)
   ATP [cytosol] + H2O [cytosol] + KDO(2)-lipid (A) [cytosol] -> ADP [cytosol] + H+ [cytosol] + Phosphate [cytosol] + KDO(2)-lipid (A) [periplasm]
   Genes: WP_021035541.1 or WP_105905396.1

30. Lipid A transport via ABC system (periplasm to extracellular)
   ATP [cytosol] + H2O [cytosol] + KDO(2)-lipid (A) [periplasm] -> ADP [cytosol] + H+ [cytosol] + Phosphate [cytosol] + KDO(2)-lipid (A) [extracellular space]
   Genes: (WP_005647563.1 and WP_005658244.1 and WP_005661318.1 and WP_005686454.1) or (WP_005647563.1 and WP_005658244.1 and WP_005658246.1 and WP_005661318.1 and WP_005686454.1)

31. Phosphoethanolamine transferase (c-C16:1)
   KDO(2)-lipid (A) + Phosphatidylethanolamine (dihexadec-9enoyl, n-C16:1) -> 1,2-Diacyl-sn-glycerol (dihexadec-9-enoyl, n-C16:1) + Phosphoethanolamine KDO(2)-lipid (A)  (periplasm)
   Genes: WP_040035156.1

32. Phosphoethanolamine lipid A transport via ABC system (periplasm to extracellular)
   ATP [cytosol] + H2O [cytosol] + Phosphoethanolamine KDO(2)-lipid (A) [periplasm] -> ADP [cytosol] + H+ [cytosol] + Phosphate [cytosol] + Phosphoethanolamine KDO(2)-lipid (A) [extracellular space]
   Genes: (WP_005647563.1 and WP_005658244.1 and WP_005661318.1 and WP_005686454.1) or (WP_005647563.1 and WP_005658244.1 and WP_005658246.1 and WP_005661318.1 and WP_005686454.1)

33. Phosphoethanolamine transferase (c-C16:1)
   KDO(2)-lipid (A) + Phosphatidylethanolamine (dioctadec-11-enoyl, n-C18:1) -> 1,2-Diacyl-sn-glycerol (dioctadec-11-enoyl, n-C18:1) + Phosphoethanolamine KDO(2)-lipid (A)  (periplasm)
   Genes: WP_040035156.1

34. Endotoxin Synthesis (palmitoleoyl ACP)
   Cis-hexadec-9-enoyl-[acyl-carrier protein] (n-C16:1) + KDO(2)-lipid IV(A) -> Acyl carrier protein + KDO(2)-lipid IV(A) with palmitoleoyl  (cytosol)

35. Endotoxin Synthesis (myristoyl transferase)
   KDO(2)-lipid IV(A) with palmitoleoyl + Myristoyl-ACP (n-C14:0ACP) -> Acyl carrier protein + Cold adapted KDO(2)-lipid (A)  (cytosol)
   Genes: WP_038440871.1

36. Lipid (cold) A transport via ABC system (periplasm)
   ATP [cytosol] + H2O [cytosol] + Cold adapted KDO(2)-lipid (A) [cytosol] -> ADP [cytosol] + H+ [cytosol] + Phosphate [cytosol] + Cold adapted KDO(2)-lipid (A) [periplasm]
   Genes: WP_021035541.1

37. Cold lipid A transport via ABC system (periplasm to extracellular)
   ATP [cytosol] + H2O [cytosol] + Cold adapted KDO(2)-lipid (A) [periplasm] -> ADP [cytosol] + H+ [cytosol] + Phosphate [cytosol] + Cold adapted KDO(2)-lipid (A) [extracellular space]
   Genes: (WP_005647563.1 and WP_005658244.1 and WP_005661318.1 and WP_005686454.1) or (WP_005647563.1 and WP_005658244.1 and WP_005658246.1 and WP_005661318.1 and WP_005686454.1)

38. Sedoheptulose 7-phosphate isomerase, EC 5.3.1.28
   Sedoheptulose 7-phosphate -> D-Glycero-D-manno-heptose 7-phosphate  (cytosol)
   Genes: WP_005630454.1 or WP_005654433.1

39. D-glycero-D-manno-heptose 7-phosphate kinase
   ATP + D-Glycero-D-manno-heptose 7-phosphate -> ADP + D-Glycero-D-manno-heptose 1,7-bisphosphate + H+  (cytosol)
   Genes: WP_005660301.1

40. D-glycero-D-manno-heptose 1,7-bisphosphate phosphatase
   D-Glycero-D-manno-heptose 1,7-bisphosphate + H2O -> D-Glycero-D-manno-heptose 1-phosphate + Phosphate  (cytosol)
   Genes: WP_105905319.1

41. D-glycero-D-manno-hepose 1-phosphate adenyltransferase, EC 2.7.7.70
   ATP + D-Glycero-D-manno-heptose 1-phosphate + H+ -> ADP-D-glycero-D-manno-heptose + Diphosphate  (cytosol)
   Genes: WP_005660301.1

42. ADP-D-glycero-D-manno-heptose epimerase, EC 5.1.3.20
   ADP-D-glycero-D-manno-heptose -> ADP-L-glycero-D-manno-heptose  (cytosol)
   Genes: WP_005690709.1